One subsystem of AGORA 1.03 Bradyrhizobium elkanii USDA 76, a genome-scale metabolic model of Bradyrhizobium elkanii USDA 76: 23 reactions and 31 genes.

- Citrate ⇌ Isocitrate in the cytosol. Aconitase (EC 4.2.1.3), encoded by 398525.3.peg.1744.
- cis-Aconitate + Water ⇌ Isocitrate in the cytosol. aconitase (half-reaction B, Isocitrate hydro-lyase) (EC 4.2.1.3), encoded by g.32186.CDS.1014 and unknown gene.
- Isocitrate + Nicotinamide adenine dinucleotide phosphate → 2-Oxoglutarate + carbon dioxide + Nicotinamide adenine dinucleotide phosphate - reduced in the cytosol. Isocitrate Dehydrogenase (NADP), encoded by 398525.3.peg.6756.
- carbon dioxide + Reduced ferredoxin + Succinyl-CoA ⇌ 2-Oxoglutarate + Coenzyme A + Oxidized ferredoxin + proton in the cytosol. 2-oxoglutarate synthase (rev), encoded by 398525.3.peg.7687 or 398525.3.peg.7688.
- 2-Oxoglutarate + proton + Thiamine diphosphate → 3-Carboxy-1-hydroxypropyl-ThPP + carbon dioxide in the cytosol. 2-oxoglutarate dehydrogenase, encoded by g.32186.CDS.1265.
- 3-Carboxy-1-hydroxypropyl-ThPP + lipoamide ⇌ S-Succinyldihydrolipoamide + Thiamine diphosphate in the cytosol. 3-Carboxy-1-hydroxypropyl-ThPP:lipoamide, encoded by g.32186.CDS.1265.
- Isocitrate → glyoxylate + Succinate in the cytosol. Isocitrate lyase (EC 4.1.3.1), encoded by 398525.3.peg.3615.
- Flavin adenine dinucleotide oxidized + Succinate ⇌ Flavin adenine dinucleotide reduced + Fumarate in the cytosol. succinate dehydrogenase (EC 1.3.5.1), encoded by g.32186.CDS.1020 or g.32186.CDS.1119 or ((g.32186.CDS.1689 or g.32186.CDS.8522) and unknown gene and g.32186.CDS.1359).
- Fumarate + Menaquinol 8 → Menaquinone 8 + Succinate in the cytosol. fumarate reductase, encoded by 398525.3.peg.1685 and 398525.3.peg.1686 and 398525.3.peg.1687 and 398525.3.peg.1688.
- Menaquinone 8 + Succinate → Fumarate + Menaquinol 8 in the cytosol. succinate dehydrogenase (irreversible) (menaquinone8), encoded by 398525.3.peg.1685 and 398525.3.peg.1686 and 398525.3.peg.1687 and 398525.3.peg.1688 and 398525.3.peg.8409.
- 2-Demethylmenaquinol 8 + Fumarate → 2-Demethylmenaquinone 8 + Succinate in the cytosol. fumarate reductase (EC 1.3.99.1), encoded by 398525.3.peg.1685 and 398525.3.peg.1686 and 398525.3.peg.1687 and 398525.3.peg.1688.
- Ubiquinone-8 + Succinate → Fumarate + Ubiquinol-8 in the cytosol. succinate dehydrogenase (irreversible), encoded by 398525.3.peg.1685 and 398525.3.peg.1686 and 398525.3.peg.1687 and 398525.3.peg.1688 and 398525.3.peg.8409.
- Fumarate + Ubiquinol-8 → Ubiquinone-8 + Succinate in the cytosol. fumarate reductase, no gene assigned.
- ATP + Coenzyme A + Succinate ⇌ ADP + hydrogenphosphate + Succinyl-CoA in the cytosol. succinyl-CoA synthetase (ADP-forming) (EC 6.2.1.5), encoded by 398525.3.peg.1754 or 398525.3.peg.1756.
- dihydrolipoamide + Succinyl-CoA → S-Succinyldihydrolipoamide + Coenzyme A in the cytosol. succinyl-CoA:enzyme N6-(dihydrolipoyl)lysine S-succinyltransferase, irreversible, encoded by g.32186.CDS.1939.
- Fumarate + Water ⇌ (S)-malate(2-) in the cytosol. Fumarase (EC 4.2.1.2), encoded by 398525.3.peg.6805 or 398525.3.peg.7477.
- (S)-malate(2-) + Nicotinamide adenine dinucleotide ⇌ proton + Nicotinamide adenine dinucleotide - reduced + Oxaloacetate in the cytosol. Malate Dehydrogenase (EC 1.1.1.299, 1.1.1.37), encoded by 398525.3.peg.1753 or 398525.3.peg.2739.
- ITP(3-) + Oxaloacetate → carbon dioxide + IDP(3-) + Phosphoenolpyruvate in the cytosol. ITP oxaloacetate carboxy lyase adding ITP phosphoenolpyruvate forming, irreversible, encoded by g.32186.CDS.1049.
- Citrate + Coenzyme A + proton ⇌ Acetyl-CoA + Water + Oxaloacetate in the cytosol. Oxaloacetate synthase, reversible, encoded by 398525.3.peg.1106 or 398525.3.peg.1107 or 398525.3.peg.5824.
- ATP + Oxaloacetate → ADP + carbon dioxide + Phosphoenolpyruvate in the cytosol. phosphoenolpyruvate carboxykinase (EC 4.1.1.49), encoded by 398525.3.peg.2263.
- (S)-malate(2-) + Nicotinamide adenine dinucleotide → carbon dioxide + Nicotinamide adenine dinucleotide - reduced + pyruvate in the cytosol. malic enzyme (NAD) (EC 1.1.1.38, 1.1.1.39), encoded by g.32186.CDS.7864 or g.32186.CDS.5090.
- Citrate ⇌ cis-Aconitate + Water in the cytosol. aconitase (half-reaction A, Citrate hydro-lyase) (EC 4.2.1.3), encoded by g.32186.CDS.1014 and unknown gene.
- Flavin adenine dinucleotide reduced + Ubiquinone-8 ⇌ Flavin adenine dinucleotide oxidized + Ubiquinol-8 in the cytosol. succinate dehyrdogenase, encoded by ((g.32186.CDS.1689 or g.32186.CDS.8522) and g.32186.CDS.1359) or g.32186.CDS.1020 or g.32186.CDS.1119.

Genes: g.32186.CDS.1265, 398525.3.peg.1744, g.32186.CDS.1014, 398525.3.peg.1685, 398525.3.peg.1686, 398525.3.peg.1687, 398525.3.peg.1688, 398525.3.peg.6805, 398525.3.peg.7477, 398525.3.peg.6756, 398525.3.peg.3615, 398525.3.peg.1753, 398525.3.peg.2739, g.32186.CDS.7864, g.32186.CDS.5090, g.32186.CDS.1049, 398525.3.peg.1106, 398525.3.peg.1107, 398525.3.peg.5824, 398525.3.peg.7687, 398525.3.peg.7688, 398525.3.peg.2263, g.32186.CDS.1020, g.32186.CDS.1119, g.32186.CDS.1689, g.32186.CDS.8522, g.32186.CDS.1359, 398525.3.peg.8409, 398525.3.peg.1754, 398525.3.peg.1756, g.32186.CDS.1939

Subsystem: Citric acid cycle